De Novo Triacylglycerol Biosynthesis TG(8:0/i-19:0/a-15:0) (SMP0037733, PW038636)

Organism: Homo sapiens
Category: Metabolic

Description
A triglyceride (TG, triacylglycerol, TAG, or triacylglyceride) is an ester derived from glycerol and three fatty acids. Triglycerides are the main constituents of body fat in humans and other animals, as well as vegetable fat. They are also present in the blood to enable the bidirectional transference of adipose fat and blood glucose from the liver, and are a major component of human skin oils. (Wikipedia) De novo biosynthesis of triglycerides is also known as the phosphatidic acid pathway, and it is mainly associated with the liver and adipose tissue. All membrane-localized enzymes are coloured dark green in the image. First, dihydroxyacetone phosphate (or glycerone phosphate) from glycolysis is used by the cytosolic enzyme glycerol-3-phosphate dehydrogenase [NAD(+)] to synthesize sn-glycerol 3-phosphate. Second, the mitochondrial outer membrane enzyme glycerol-3-phosphate acyltransferase esterifies an acyl-group to the sn-1 position of sn-glycerol 3-phosphate to form 1-acyl-sn-glycerol 3-phosphate (lysophosphatidic acid or LPA). The next three steps are localized to the endoplasmic reticulum membrane. The enzyme 1-acyl-sn-glycerol-3-phosphate acyltransferase converts LPA into phosphatidic acid (1,2-diacyl-sn-glycerol 3-phosphate) by esterifying an acyl-group to the sn-2 position of the glycerol backbone. Next, magnesium-dependent phosphatidate phosphatase catalyzes the conversion of phosphatidic acid into diacylglycerol. Last, the enzyme diacylglycerol O-acyltransferase synthesizes triacylglycerol from diacylglycerol and a fatty acyl-CoA.

Proteins
Glycerol-3-phosphate acyltransferase 1, mitochondrial (GPAM, Q9HCL2); Glycerol-3-phosphate dehydrogenase [NAD(+)], cytoplasmic (GPD1, P21695); 1-acyl-sn-glycerol-3-phosphate acyltransferase alpha (AGPAT1, Q99943); Diacylglycerol O-acyltransferase 1 (DGAT1, O75907); Phosphatidate phosphatase LPIN1 (LPIN1, Q14693)

Metabolites
Anteisopentadecanoyl-CoA; Coenzyme A; DG(8:0/i-19:0/0:0); Dihydroxyacetone phosphate; Glycerol 3-phosphate; Hydrogen Ion; Isononadecanoyl-CoA; LPA(8:0/0:0); NAD; NADH; Octanoyl-CoA; PA(8:0/i-19:0); Phosphate; TG(8:0/i-19:0/a-15:0); Water

Reactions
1. NADH + Dihydroxyacetone phosphate + Hydrogen Ion => NAD + Glycerol 3-phosphate; catalysed by Glycerol-3-phosphate dehydrogenase [NAD(+)], cytoplasmic (GPD1)
2. Octanoyl-CoA + Glycerol 3-phosphate => Coenzyme A + LPA(8:0/0:0); catalysed by Glycerol-3-phosphate acyltransferase 1, mitochondrial (GPAM)
3. LPA(8:0/0:0) + Isononadecanoyl-CoA => Coenzyme A + PA(8:0/i-19:0); catalysed by 1-acyl-sn-glycerol-3-phosphate acyltransferase alpha (AGPAT1)
4. Water + PA(8:0/i-19:0) => DG(8:0/i-19:0/0:0) + Phosphate; catalysed by Phosphatidate phosphatase LPIN1 (LPIN1)
5. Anteisopentadecanoyl-CoA + DG(8:0/i-19:0/0:0) => Coenzyme A + TG(8:0/i-19:0/a-15:0); catalysed by Diacylglycerol O-acyltransferase 1 (DGAT1)

Linked pathways
Glycolysis via Dihydroxyacetone phosphate

References
PMID 18238778, PMID 21873652, PMID 16214399, PMID 8944226, PMID 24549054, PMID 7772607, PMID 14702039, PMID 17974005